A KEGG organism pathway
Organism: Streptomyces bingchenggensis (Prokaryotes > Bacteria > Actinomycetota > Streptomyces) (part 3 of 11)
Genes are placed on KEGG's reference pathway by orthology. The organism may not use every step.

## Reaction sequence 17
(1) ADP <=> dADP. dADP + Thioredoxin disulfide + H2O <=> Thioredoxin + ADP (R02017, EC 1.17.4.1). Catalysed by ribonucleoside-diphosphate reductase alpha chain: nrdA (SBI_03311), SBI_04001; ribonucleoside-diphosphate reductase beta chain: SBI_04002.
(2) dADP <=> dATP. ATP + dADP <=> ADP + dATP (R01137, EC 2.7.4.6). Catalysed by nucleoside-diphosphate kinase: ndk (SBI_07115).
(3) New starting compound: GDP <=> dGDP. dGDP + Thioredoxin disulfide + H2O <=> GDP + Thioredoxin (R02019, EC 1.17.4.1). Catalysed by ribonucleoside-diphosphate reductase alpha chain: nrdA, SBI_04001; ribonucleoside-diphosphate reductase beta chain: SBI_04002.
(4) dGDP <=> dGTP. ATP + dGDP <=> ADP + dGTP (R01857, EC 2.7.4.6). Catalysed by nucleoside-diphosphate kinase: ndk.
(5) New starting compound: CDP <=> dCDP. dCDP + Thioredoxin disulfide + H2O <=> Thioredoxin + CDP (R02024, EC 1.17.4.1). Catalysed by ribonucleoside-diphosphate reductase alpha chain: nrdA, SBI_04001; ribonucleoside-diphosphate reductase beta chain: SBI_04002.
(6) dCDP <=> dCTP. ATP + dCDP <=> ADP + dCTP (R02326, EC 2.7.4.6). Catalysed by nucleoside-diphosphate kinase: ndk.
(7) New starting compound: UDP <=> dUDP. dUDP + Thioredoxin disulfide + H2O <=> Thioredoxin + UDP (R02018, EC 1.17.4.1). Catalysed by ribonucleoside-diphosphate reductase alpha chain: nrdA, SBI_04001; ribonucleoside-diphosphate reductase beta chain: SBI_04002.
(8) dUDP <=> dUTP. ATP + dUDP <=> ADP + dUTP (R02331, EC 2.7.4.6). Catalysed by nucleoside-diphosphate kinase: ndk.

## Reaction sequence 18
(1) L-Glutamyl-tRNA(Glu) <=> (S)-4-Amino-5-oxopentanoate. Reaction R04109 (hemA), as in step 2 of reaction sequence 11.
(2) (S)-4-Amino-5-oxopentanoate <=> 5-Aminolevulinate. Reaction R02272 (SBI_06062, SBI_09562), as in step 3 of reaction sequence 11.
(3) 5-Aminolevulinate <=> Porphobilinogen. Reaction R00036 (hemB), as in step 4 of reaction sequence 11.
(4) Porphobilinogen <=> Hydroxymethylbilane. Reaction R00084 (SBI_02854, hemC), as in step 5 of reaction sequence 11.
(5) Hydroxymethylbilane <=> Uroporphyrinogen III. Reaction R03165 (SBI_06554, hemD), as in step 6 of reaction sequence 11.
(6) Uroporphyrinogen III <=> Precorrin 2. 2 S-Adenosyl-L-methionine + Uroporphyrinogen III <=> 2 S-Adenosyl-L-homocysteine + Precorrin 2 (R03194, EC 2.1.1.107). Catalysed by uroporphyrin-III C-methyltransferase / precorrin-2 dehydrogenase / sirohydrochlorin ferrochelatase: SBI_02447; uroporphyrinogen III methyltransferase / synthase: hemD.
(7) Precorrin 2 <=> Sirohydrochlorin. Precorrin 2 + NAD+ <=> Sirohydrochlorin + NADH + H+ (R03947, EC 1.3.1.76). Catalysed by uroporphyrin-III C-methyltransferase / precorrin-2 dehydrogenase / sirohydrochlorin ferrochelatase: SBI_02447.
(8) Sirohydrochlorin <=> Siroheme. Siroheme + 2 H+ <=> Fe2+ + Sirohydrochlorin (R02864, EC 4.99.1.4). Catalysed by uroporphyrin-III C-methyltransferase / precorrin-2 dehydrogenase / sirohydrochlorin ferrochelatase: SBI_02447.

## Reaction sequence 19 (genes listed for only part of it)
(1) trans,trans-Farnesyl diphosphate <=> Pentalenene. trans,trans-Farnesyl diphosphate <=> Pentalenene + Diphosphate (R02305, EC 4.2.3.7). Catalysed by pentalenene synthase: SBI_09679.
(2) Pentalenene <=> Pentalen-13-al. Pentalenene + 4 Reduced ferredoxin + 4 H+ + 2 Oxygen <=> Pentalen-13-al + 4 Oxidized ferredoxin + 3 H2O (R09814, EC 1.14.15.32). Catalysed by pentalenene oxygenase: cyp48 (SBI_09680).
(3) Pentalen-13-al <=> 1-Deoxypentalenate. Reaction R11315. No gene is listed for this step.
(4) 1-Deoxypentalenate <=> 1-Deoxy-11beta-hydroxypentalenate. 1-Deoxypentalenate + 2-Oxoglutarate + Oxygen <=> 1-Deoxy-11beta-hydroxypentalenate + Succinate + CO2 (R10157, EC 1.14.11.35). Catalysed by 1-deoxypentalenic acid 11beta-hydroxylase: SBI_09673.
(5) 1-Deoxy-11beta-hydroxypentalenate <=> 1-Deoxy-11-oxopentalenate. 1-Deoxy-11beta-hydroxypentalenate + NAD+ <=> 1-Deoxy-11-oxopentalenate + NADH + H+ (R10156, EC 1.1.1.340). Catalysed by 1-deoxy-11beta-hydroxypentalenate dehydrogenase: SBI_09675.
(6) 1-Deoxy-11-oxopentalenate <=> Pentalenolactone D. 1-Deoxy-11-oxopentalenate + NADPH + H+ + Oxygen <=> Pentalenolactone D + NADP+ + H2O (R10154, EC 1.14.13.170). Catalysed by pentalenolactone D synthase: SBI_09676.
(7) Pentalenolactone D <=> Pentalenolactone F. Pentalenolactone D + 2 2-Oxoglutarate + 2 Oxygen <=> Pentalenolactone F + 2 Succinate + 2 CO2 + H2O (R10145, EC 1.14.11.36). Catalysed by pentalenolactone F synthase: SBI_09677.
(8) Pentalenolactone F <=> Pentalenolactone. Pentalenolactone F + Oxygen + 2 Reduced ferredoxin + 2 H+ <=> Pentalenolactone + 2 Oxidized ferredoxin + 2 H2O (R10162, EC 1.14.19.8). Catalysed by pentalenolactone synthase: cyp47 (SBI_09672).

## Reaction sequence 20
(1) UDP <=> dUDP. Reaction R02018 (nrdA, SBI_04001, SBI_04002), as in step 7 of reaction sequence 17.
(2) dUDP <=> dUTP. Reaction R02331 (ndk), as in step 8 of reaction sequence 17.
(3) dUTP <=> dUMP. dUTP + H2O <=> dUMP + Diphosphate (R02100, EC 3.6.1.23). Catalysed by dUTP diphosphatase: dut (SBI_03262).
(4) dUMP <=> dTMP. dUMP + 5,10-Methylenetetrahydrofolate <=> Dihydrofolate + dTMP (R02101, EC 2.1.1.45). Catalysed by thymidylate synthase: thyA (SBI_00558). Alternatively: 5,10-Methylenetetrahydrofolate + dUMP + NADPH + H+ <=> Tetrahydrofolate + dTMP + NADP+ (R06613, EC 2.1.1.148). Catalysed by thymidylate synthase (FAD): thyX (SBI_03362).
(5) dTMP <=> dTDP. ATP + dTMP <=> ADP + dTDP (R02094, EC 2.7.4.9). Catalysed by dTMP kinase: SBI_05861.
(6) dTDP <=> dTTP. ATP + dTDP <=> ADP + dTTP (R02093, EC 2.7.4.6). Catalysed by nucleoside-diphosphate kinase: ndk.

## Reaction sequence 21
(1) D-Fructose 6-phosphate <=> D-Glucosamine 6-phosphate. L-Glutamine + D-Fructose 6-phosphate <=> L-Glutamate + D-Glucosamine 6-phosphate (R00768, EC 2.6.1.16). Catalysed by glutamine---fructose-6-phosphate transaminase (isomerizing): SBI_03961, glmS (SBI_06231), SBI_06914.
(2) D-Glucosamine 6-phosphate <=> alpha-D-Glucosamine 1-phosphate. alpha-D-Glucosamine 1-phosphate <=> D-Glucosamine 6-phosphate (R02060, EC 5.4.2.10). Catalysed by phosphoglucosamine mutase: glmM (SBI_06227).
(3) alpha-D-Glucosamine 1-phosphate <=> N-Acetyl-alpha-D-glucosamine 1-phosphate. Acetyl-CoA + alpha-D-Glucosamine 1-phosphate <=> CoA + N-Acetyl-alpha-D-glucosamine 1-phosphate (R05332, EC 2.3.1.157). Catalysed by bifunctional UDP-N-acetylglucosamine pyrophosphorylase / glucosamine-1-phosphate N-acetyltransferase: glmU (SBI_04346).
(4) N-Acetyl-alpha-D-glucosamine 1-phosphate <=> UDP-N-acetyl-alpha-D-glucosamine. UTP + N-Acetyl-alpha-D-glucosamine 1-phosphate <=> Diphosphate + UDP-N-acetyl-alpha-D-glucosamine (R00416, EC 2.7.7.23). Catalysed by bifunctional UDP-N-acetylglucosamine pyrophosphorylase / glucosamine-1-phosphate N-acetyltransferase: glmU.
(5) UDP-N-acetyl-alpha-D-glucosamine <=> UDP-N-acetyl-3-(1-carboxyvinyl)-D-glucosamine. Phosphoenolpyruvate + UDP-N-acetyl-alpha-D-glucosamine <=> UDP-N-acetyl-3-(1-carboxyvinyl)-D-glucosamine + Orthophosphate (R00660, EC 2.5.1.7). Catalysed by UDP-N-acetylglucosamine 1-carboxyvinyltransferase: SBI_03195, SBI_06561.
(6) UDP-N-acetyl-3-(1-carboxyvinyl)-D-glucosamine <=> UDP-N-acetylmuramate. UDP-N-acetylmuramate + NAD+ <=> UDP-N-acetyl-3-(1-carboxyvinyl)-D-glucosamine + NADH + H+ (R03191, EC 1.3.1.98). Catalysed by UDP-N-acetylmuramate dehydrogenase: murB (SBI_06154). Alternatively: UDP-N-acetylmuramate + NADP+ <=> UDP-N-acetyl-3-(1-carboxyvinyl)-D-glucosamine + NADPH + H+ (R03192, EC 1.3.1.98). Catalysed by UDP-N-acetylmuramate dehydrogenase: murB.

## Reaction sequence 22
(1) L-Glutamate <=> N-Acetyl-L-glutamate. Acetyl-CoA + L-Glutamate <=> CoA + N-Acetyl-L-glutamate (R00259, EC 2.3.1.1). Catalysed by amino-acid N-acetyltransferase: SBI_05952; glutamate N-acetyltransferase / amino-acid N-acetyltransferase: argJ (SBI_02489), SBI_04336; N-acetylglutamate synthase: SBI_04095.
(2) N-Acetyl-L-glutamate <=> N-Acetyl-L-glutamate 5-phosphate. ATP + N-Acetyl-L-glutamate <=> ADP + N-Acetyl-L-glutamate 5-phosphate (R02649, EC 2.7.2.8). Catalysed by acetylglutamate kinase: argB (SBI_02488).
(3) N-Acetyl-L-glutamate 5-phosphate <=> N-Acetyl-L-glutamate 5-semialdehyde. N-Acetyl-L-glutamate 5-semialdehyde + Orthophosphate + NADP+ <=> N-Acetyl-L-glutamate 5-phosphate + NADPH + H+ (R03443, EC 1.2.1.38). Catalysed by N-acetyl-gamma-glutamyl-phosphate reductase: argC (SBI_02490).
(4) N-Acetyl-L-glutamate 5-semialdehyde <=> N-Acetylornithine. N-Acetylornithine + 2-Oxoglutarate <=> N-Acetyl-L-glutamate 5-semialdehyde + L-Glutamate (R02283, EC 2.6.1.11). Catalysed by acetylornithine/N-succinyldiaminopimelate aminotransferase: argD.
(5) N-Acetylornithine <=> L-Ornithine. N-Acetylornithine + H2O <=> Acetate + L-Ornithine (R00669, EC 3.5.1.16). Catalysed by acetylornithine deacetylase: SBI_00253. Alternatively: N-Acetylornithine + L-Glutamate <=> L-Ornithine + N-Acetyl-L-glutamate (R02282, EC 2.3.1.35). Catalysed by glutamate N-acetyltransferase / amino-acid N-acetyltransferase: argJ, SBI_04336.

## Reaction sequence 23
(1) L-Aspartate <=> 4-Phospho-L-aspartate. Reaction R00480 (SBI_05123), as in step 1 of reaction sequence 10.
(2) 4-Phospho-L-aspartate <=> L-Aspartate 4-semialdehyde. Reaction R02291 (SBI_05122, SBI_07086), as in step 2 of reaction sequence 10.
(3) L-Aspartate 4-semialdehyde <=> L-Homoserine. L-Homoserine + NAD+ <=> L-Aspartate 4-semialdehyde + NADH + H+ (R01773, EC 1.1.1.3). Catalysed by homoserine dehydrogenase: thrA (SBI_03796), SBI_04777, SBI_05077. Alternatively: L-Homoserine + NADP+ <=> L-Aspartate 4-semialdehyde + NADPH + H+ (R01775, EC 1.1.1.3). Catalysed by homoserine dehydrogenase: thrA, SBI_04777, SBI_05077.
(4) L-Homoserine <=> O-Phospho-L-homoserine. ATP + L-Homoserine <=> ADP + O-Phospho-L-homoserine (R01771, EC 2.7.1.39). Catalysed by homoserine kinase: thrB (SBI_03794).
(5) O-Phospho-L-homoserine <=> L-Threonine. O-Phospho-L-homoserine + H2O <=> L-Threonine + Orthophosphate (R01466, EC 4.2.3.1). Catalysed by threonine synthase: thrC2 (SBI_03795), thrC3 (SBI_04949), thrC4 (SBI_05074), SBI_07726.

## Reaction sequence 24
(1) Xanthine <=> Urate. Xanthine + NAD+ + H2O <=> Urate + NADH + H+ (R02103, EC 1.17.1.4). Catalysed by xanthine dehydrogenase YagR molybdenum-binding subunit: SBI_08951; xanthine dehydrogenase YagS FAD-binding subunit: SBI_08952; xanthine dehydrogenase YagT iron-sulfur-binding subunit: SBI_08953.
(2) Urate <=> 5-Hydroxyisourate. Urate + Oxygen + H2O <=> 5-Hydroxyisourate + Hydrogen peroxide (R02106, EC 1.7.3.3). Catalysed by urate oxidase: SBI_02950.
(3) 5-Hydroxyisourate <=> 5-Hydroxy-2-oxo-4-ureido-2,5-dihydro-1H-imidazole-5-carboxylate. 5-Hydroxyisourate + H2O <=> 5-Hydroxy-2-oxo-4-ureido-2,5-dihydro-1H-imidazole-5-carboxylate (R06601, EC 3.5.2.17). Catalysed by 5-hydroxyisourate hydrolase: SBI_02951.
(4) 5-Hydroxy-2-oxo-4-ureido-2,5-dihydro-1H-imidazole-5-carboxylate <=> (S)-Allantoin. 5-Hydroxy-2-oxo-4-ureido-2,5-dihydro-1H-imidazole-5-carboxylate <=> (S)-Allantoin + CO2 (R06604, EC 4.1.1.97). Catalysed by 2-oxo-4-hydroxy-4-carboxy-5-ureidoimidazoline decarboxylase: SBI_02952, SBI_04707.
(5) (S)-Allantoin <=> Allantoate. (S)-Allantoin + H2O <=> Allantoate (R02425, EC 3.5.2.5). Catalysed by allantoinase: SBI_01971, SBI_02937.
(6) Allantoate <=> Urea. Allantoate + H2O <=> (S)-Ureidoglycolate + Urea (R02422, EC 3.5.3.4). Catalysed by allantoicase: SBI_02936.

## Reaction sequence 25 (genes listed for only part of it)
(1) AMP <=> IMP. Reaction R00181. No gene is listed for this step.
(2) IMP <=> Inosine. IMP + H2O <=> Inosine + Orthophosphate (R01126, EC 3.1.3.5). Catalysed by 5'-nucleotidase: SBI_05019; 5'-nucleotidase: SBI_06712.
(3) From the substrate of step 1: AMP <=> Adenosine. AMP + H2O <=> Adenosine + Orthophosphate (R00183, EC 3.1.3.5). Catalysed by 5'-nucleotidase: SBI_05019; 5'-nucleotidase: SBI_06712.
(4) Adenosine <=> Inosine. Adenosine + H2O <=> Inosine + Ammonia (R01560, EC 3.5.4.4). Catalysed by adenosine deaminase: add2 (SBI_04648), add3 (SBI_04732), add4 (SBI_06156); purine-nucleoside/S-methyl-5'-thioadenosine phosphorylase / adenosine deaminase: SBI_07882.
(5) Inosine <=> Hypoxanthine. Inosine + Orthophosphate <=> Hypoxanthine + alpha-D-Ribose 1-phosphate (R01863, EC 2.4.2.1). Catalysed by purine-nucleoside phosphorylase: SBI_04618; purine-nucleoside/S-methyl-5'-thioadenosine phosphorylase / adenosine deaminase: SBI_07882.
(6) Hypoxanthine <=> Xanthine. Hypoxanthine + NAD+ + H2O <=> Xanthine + NADH + H+ (R01768, EC 1.17.1.4). Catalysed by xanthine dehydrogenase YagR molybdenum-binding subunit: SBI_08951; xanthine dehydrogenase YagS FAD-binding subunit: SBI_08952; xanthine dehydrogenase YagT iron-sulfur-binding subunit: SBI_08953.
(7) Xanthine <=> Urate. Reaction R02103 (SBI_08951, SBI_08952, SBI_08953), as in step 1 of reaction sequence 24.

## Reaction sequence 26
(1) Chorismate <=> 3-[(1-Carboxyvinyl)oxy]benzoate. Chorismate <=> 3-[(1-Carboxyvinyl)oxy]benzoate + H2O (R10666, EC 4.2.1.151). Catalysed by chorismate dehydratase: SBI_06090.
(2) 3-[(1-Carboxyvinyl)oxy]benzoate <=> 6-Amino-6-deoxyfutalosine. S-Adenosyl-L-methionine + 3-[(1-Carboxyvinyl)oxy]benzoate + H2O <=> 6-Amino-6-deoxyfutalosine + L-Methionine + HCO3- (R10667, EC 2.5.1.120). Catalysed by aminodeoxyfutalosine synthase: SBI_06076.
(3) 6-Amino-6-deoxyfutalosine <=> Futalosine. 6-Amino-6-deoxyfutalosine + H2O <=> Futalosine + Ammonia (R10695, EC 3.5.4.40). Catalysed by aminodeoxyfutalosine deaminase: add1 (SBI_03435).
(4) Futalosine <=> Dehypoxanthine futalosine. Futalosine + H2O <=> Dehypoxanthine futalosine + Hypoxanthine (R08587, EC 3.2.2.26). Catalysed by futalosine hydrolase: SBI_04915.
(5) Dehypoxanthine futalosine <=> Cyclic dehypoxanthine futalosine. Dehypoxanthine futalosine + S-Adenosyl-L-methionine <=> Cyclic dehypoxanthine futalosine + 5'-Deoxyadenosine + L-Methionine (R08588, EC 1.21.98.1). Catalysed by cyclic dehypoxanthinyl futalosine synthase: SBI_06092.
(6) Cyclic dehypoxanthine futalosine <=> 1,4-Dihydroxy-6-naphthoate. Cyclic dehypoxanthine futalosine <=> 1,4-Dihydroxy-6-naphthoate + Glycerone (R08589, EC 4.1.99.29). Catalysed by 5,8-dihydroxy-2-naphthoate synthase: SBI_04916.

## Reaction sequence 27
(1) Ammonia <=> L-Glutamine. ATP + L-Glutamate + Ammonia <=> ADP + Orthophosphate + L-Glutamine (R00253, EC 6.3.1.2). Catalysed by glutamine synthetase: glnA1 (SBI_01419), glnA2 (SBI_02102), glnA3 (SBI_02556), glnA4 (SBI_07706), glnA5 (SBI_07773).
(2) L-Glutamine <=> Carbamoyl phosphate. 2 ATP + L-Glutamine + HCO3- + H2O <=> 2 ADP + Orthophosphate + L-Glutamate + Carbamoyl phosphate (R00575, EC 6.3.5.5). Catalysed by carbamoyl-phosphate synthase large subunit: carB (SBI_02360); carbamoyl-phosphate synthase small subunit: carA (SBI_02361).
(3) Carbamoyl phosphate <=> L-Citrulline. Carbamoyl phosphate + L-Ornithine <=> Orthophosphate + L-Citrulline (R01398, EC 2.1.3.3). Catalysed by ornithine carbamoyltransferase: argF (SBI_03211), SBI_06059.
(4) L-Citrulline <=> N-(L-Arginino)succinate. ATP + L-Citrulline + L-Aspartate <=> AMP + Diphosphate + N-(L-Arginino)succinate (R01954, EC 6.3.4.5). Catalysed by argininosuccinate synthase: SBI_02467, SBI_06437, SBI_09178.
(5) N-(L-Arginino)succinate <=> L-Arginine. N-(L-Arginino)succinate <=> Fumarate + L-Arginine (R01086, EC 4.3.2.1). Catalysed by argininosuccinate lyase: SBI_02466.
(6) L-Arginine <=> CO2 + Ammonia. L-Arginine + 2 H2O <=> L-Ornithine + CO2 + 2 Ammonia (R13308, EC 3.5.3.27). Catalysed by arginine dihydrolase: SBI_07674.

## Reaction sequence 28
(1) UMP <=> UDP. ATP + UMP <=> ADP + UDP (R00158, EC 2.7.4.22). Catalysed by uridylate kinase: pyrH (SBI_03449).
(2) UDP <=> UTP. ATP + UDP <=> ADP + UTP (R00156, EC 2.7.4.6). Catalysed by nucleoside-diphosphate kinase: ndk.
(3) UTP <=> CTP. ATP + UTP + Ammonia <=> ADP + Orthophosphate + CTP (R00571, EC 6.3.4.2). Catalysed by CTP synthase: pyrG (SBI_02819), pyrG (SBI_08235). Alternatively: ATP + UTP + L-Glutamine + H2O <=> ADP + Orthophosphate + CTP + L-Glutamate (R00573, EC 6.3.4.2). Catalysed by CTP synthase: pyrG.
(4) CTP <=> CDP. ATP + CDP <=> ADP + CTP (R00570, EC 2.7.4.6). Catalysed by nucleoside-diphosphate kinase: ndk.

## Reaction sequence 29
(1) L-Aspartate <=> 4-Phospho-L-aspartate. Reaction R00480 (SBI_05123), as in step 1 of reaction sequence 10.
(2) 4-Phospho-L-aspartate <=> L-Aspartate 4-semialdehyde. Reaction R02291 (SBI_05122, SBI_07086), as in step 2 of reaction sequence 10.
(3) L-Aspartate 4-semialdehyde <=> L-2,4-Diaminobutanoate. L-Glutamate + L-Aspartate 4-semialdehyde <=> 2-Oxoglutarate + L-2,4-Diaminobutanoate (R06977, EC 2.6.1.76). Catalysed by diaminobutyrate-2-oxoglutarate transaminase: ectB (SBI_08132).
(4) L-2,4-Diaminobutanoate <=> N(gamma)-Acetyldiaminobutyrate. L-2,4-Diaminobutanoate + Acetyl-CoA <=> N(gamma)-Acetyldiaminobutyrate + CoA (R06978, EC 2.3.1.178). Catalysed by L-2,4-diaminobutyric acid acetyltransferase: ectA (SBI_08133).
(5) N(gamma)-Acetyldiaminobutyrate <=> Ectoine. N(gamma)-Acetyldiaminobutyrate <=> H2O + Ectoine (R06979, EC 4.2.1.108). Catalysed by L-ectoine synthase: ectC (SBI_08131).

## Reaction sequence 30
(1) L-Aspartate <=> Iminoaspartate. L-Aspartate + Oxygen <=> Iminoaspartate + Hydrogen peroxide (R00481, EC 1.4.3.16). Catalysed by L-aspartate oxidase: SBI_03176, SBI_05944.
(2) Iminoaspartate <=> Quinolinate. Quinolinate + 2 H2O + Orthophosphate <=> Iminoaspartate + Glycerone phosphate (R04292, EC 2.5.1.72). Catalysed by quinolinate synthase: SBI_07805.
(3) Quinolinate <=> Nicotinate D-ribonucleotide. Nicotinate D-ribonucleotide + Diphosphate + CO2 <=> Quinolinate + 5-Phospho-alpha-D-ribose 1-diphosphate (R03348, EC 2.4.2.19). Catalysed by nicotinate-nucleotide pyrophosphorylase (carboxylating): SBI_05945.
(4) Nicotinate D-ribonucleotide <=> Deamino-NAD+. ATP + Nicotinate D-ribonucleotide <=> Diphosphate + Deamino-NAD+ (R03005, EC 2.7.7.18). Catalysed by nicotinate-nucleotide adenylyltransferase: nadD (SBI_07137).
(5) Deamino-NAD+ <=> NAD+. ATP + Deamino-NAD+ + L-Glutamine + H2O <=> AMP + Diphosphate + NAD+ + L-Glutamate (R00257, EC 6.3.5.1). Catalysed by NAD+ synthase (glutamine-hydrolysing): SBI_07704, SBI_08976.

## Reaction sequence 31
(1) Pantothenate <=> D-4'-Phosphopantothenate. ATP + Pantothenate <=> ADP + D-4'-Phosphopantothenate (R03018, EC 2.7.1.33). Catalysed by type I pantothenate kinase: SBI_06229; type III pantothenate kinase: SBI_05946.
(2) D-4'-Phosphopantothenate <=> (R)-4'-Phosphopantothenoyl-L-cysteine. CTP + D-4'-Phosphopantothenate + L-Cysteine <=> CMP + Diphosphate + (R)-4'-Phosphopantothenoyl-L-cysteine (R04231, EC 6.3.2.5). Catalysed by phosphopantothenoylcysteine decarboxylase / phosphopantothenate---cysteine ligase: SBI_02355.
(3) (R)-4'-Phosphopantothenoyl-L-cysteine <=> Pantetheine 4'-phosphate. (R)-4'-Phosphopantothenoyl-L-cysteine <=> Pantetheine 4'-phosphate + CO2 (R03269, EC 4.1.1.36). Catalysed by phosphopantothenoylcysteine decarboxylase / phosphopantothenate---cysteine ligase: SBI_02355.
(4) Pantetheine 4'-phosphate <=> Dephospho-CoA. ATP + Pantetheine 4'-phosphate <=> Diphosphate + Dephospho-CoA (R03035, EC 2.7.7.3). Catalysed by pantetheine-phosphate adenylyltransferase: coaD (SBI_03494).
(5) Dephospho-CoA <=> CoA. ATP + Dephospho-CoA <=> ADP + CoA (R00130, EC 2.7.1.24). Catalysed by dephospho-CoA kinase: SBI_07991.

## Reaction sequence 32
(1) Pimeloyl-[acyl-carrier protein] <=> 8-Amino-7-oxononanoate. Pimeloyl-[acyl-carrier protein] + L-Alanine <=> 8-Amino-7-oxononanoate + Acyl-carrier protein + CO2 (R10124, EC 2.3.1.47). Catalysed by 8-amino-7-oxononanoate synthase: bioF (SBI_08864).
(2) New starting compound: Pimeloyl-CoA <=> 8-Amino-7-oxononanoate. Pimeloyl-CoA + L-Alanine <=> 8-Amino-7-oxononanoate + CoA + CO2 (R03210, EC 2.3.1.47). Catalysed by 8-amino-7-oxononanoate synthase: bioF.
(3) 8-Amino-7-oxononanoate <=> 7,8-Diaminononanoate. S-Adenosyl-L-methionine + 8-Amino-7-oxononanoate <=> S-Adenosyl-4-methylthio-2-oxobutanoate + 7,8-Diaminononanoate (R03231, EC 2.6.1.62). Catalysed by adenosylmethionine---8-amino-7-oxononanoate aminotransferase: bioA (SBI_08862).
(4) 7,8-Diaminononanoate <=> Dethiobiotin. ATP + 7,8-Diaminononanoate + CO2 <=> ADP + Orthophosphate + Dethiobiotin (R03182, EC 6.3.3.3). Catalysed by dethiobiotin synthetase: bioD (SBI_08861).
(5) Dethiobiotin <=> Biotin. Dethiobiotin + Sulfur donor + 2 S-Adenosyl-L-methionine + 2 e- + 2 H+ <=> Biotin + 2 L-Methionine + 2 5'-Deoxyadenosine (R01078, EC 2.8.1.6). Catalysed by biotin synthase: bioB (SBI_08863).

## Reaction sequence 33
(1) Sulfate <=> Adenylyl sulfate. ATP + Sulfate <=> Diphosphate + Adenylyl sulfate (R00529, EC 2.7.7.4). Catalysed by sulfate adenylyltransferase subunit 1: SBI_03015; sulfate adenylyltransferase subunit 2: SBI_03014.
(2) Adenylyl sulfate <=> 3'-Phosphoadenylyl sulfate. ATP + Adenylyl sulfate <=> ADP + 3'-Phosphoadenylyl sulfate (R00509, EC 2.7.1.25). Catalysed by adenylylsulfate kinase: SBI_03013.
(3) 3'-Phosphoadenylyl sulfate <=> Sulfite. Thioredoxin + 3'-Phosphoadenylyl sulfate <=> Thioredoxin disulfide + Sulfite + Adenosine 3',5'-bisphosphate (R02021, EC 1.8.4.8). Catalysed by phosphoadenosine phosphosulfate reductase: SBI_03012.
(4) Sulfite <=> Hydrogen sulfide. Hydrogen sulfide + 3 NADP+ + 3 H2O <=> Sulfite + 3 NADPH + 3 H+ (R00858, EC 1.8.1.2). Catalysed by sulfite reductase (NADPH) flavoprotein alpha-component: SBI_03241. Alternatively: Hydrogen sulfide + 6 Oxidized ferredoxin + 3 H2O <=> Sulfite + 6 Reduced ferredoxin + 6 H+ (R00859, EC 1.8.7.1). Catalysed by sulfite reductase (ferredoxin): SBI_03010.

## Reaction sequence 34
(1) D-Fructose 6-phosphate <=> D-Mannose 6-phosphate. D-Mannose 6-phosphate <=> D-Fructose 6-phosphate (R00772, EC 5.3.1.8). Catalysed by mannose-6-phosphate isomerase: SBI_04455, SBI_05846.
(2) D-Mannose 6-phosphate <=> D-Mannose 1-phosphate (R01818, EC 5.4.2.8). Catalysed by phosphomannomutase: manB (SBI_04458), SBI_04619; mannose-1-phosphate guanylyltransferase / phosphomannomutase: SBI_08733.
(3) D-Mannose 1-phosphate <=> GDP-mannose. GTP + D-Mannose 1-phosphate <=> Diphosphate + GDP-mannose (R00885, EC 2.7.7.13). Catalysed by mannose-1-phosphate guanylyltransferase: SBI_04494; mannose-1-phosphate guanylyltransferase / phosphomannomutase: SBI_08733.
(4) GDP-mannose <=> GDP-4-dehydro-6-deoxy-D-mannose. GDP-mannose <=> GDP-4-dehydro-6-deoxy-D-mannose + H2O (R00888, EC 4.2.1.47). Catalysed by GDPmannose 4,6-dehydratase: SBI_00657.
(5) GDP-4-dehydro-6-deoxy-D-mannose <=> GDP-4-amino-4,6-dideoxy-alpha-D-mannose. GDP-4-amino-4,6-dideoxy-alpha-D-mannose + 2-Oxoglutarate <=> GDP-4-dehydro-6-deoxy-D-mannose + L-Glutamate (R10460, EC 2.6.1.102). Catalysed by perosamine synthetase: SBI_01977.

## Reaction sequence 35
(1) L-Glutamate <=> 4-Aminobutanoate. L-Glutamate <=> 4-Aminobutanoate + CO2 (R00261, EC 4.1.1.15). Catalysed by glutamate decarboxylase: SBI_05911.
(2) 4-Aminobutanoate <=> Succinate semialdehyde. 4-Aminobutanoate + 2-Oxoglutarate <=> Succinate semialdehyde + L-Glutamate (R01648, EC 2.6.1.19). Catalysed by 4-aminobutyrate aminotransferase: SBI_00434, SBI_02886; 4-aminobutyrate aminotransferase / (S)-3-amino-2-methylpropionate transaminase / 5-aminovalerate transaminase: SBI_03429.
(3) Succinate semialdehyde <=> Succinate. Succinate semialdehyde + NAD+ + H2O <=> Succinate + NADH + H+ (R00713, EC 1.2.1.16, 1.2.1.24). Catalysed by succinate-semialdehyde dehydrogenase / glutarate-semialdehyde dehydrogenase: SBI_00393, SBI_00432, gabD2 (SBI_04802); succinate-semialdehyde dehydrogenase: SBI_07211. Alternatively: Succinate semialdehyde + NADP+ + H2O <=> Succinate + NADPH + H+ (R00714, EC 1.2.1.16, 1.2.1.79). Catalysed by succinate-semialdehyde dehydrogenase / glutarate-semialdehyde dehydrogenase: SBI_00393, SBI_00432, gabD2; succinate-semialdehyde dehydrogenase: SBI_07211.

## Reaction sequence 36
(1) L-Methionine <=> S-Adenosyl-L-methionine. Orthophosphate + Diphosphate + S-Adenosyl-L-methionine <=> ATP + L-Methionine + H2O (R00177, EC 2.5.1.6). Catalysed by S-adenosylmethionine synthetase: SBI_02354, SBI_06792.
(2) S-Adenosyl-L-methionine <=> S-Adenosyl-L-homocysteine. S-Adenosyl-L-methionine + DNA cytosine <=> S-Adenosyl-L-homocysteine + 5-Methylcytosine in DNA (R04858, EC 2.1.1.37). Catalysed by DNA (cytosine-5)-methyltransferase 1: SBI_05770, SBI_05788, SBI_06631.
(3) S-Adenosyl-L-homocysteine <=> L-Homocysteine. S-Adenosyl-L-homocysteine + H2O <=> Adenosine + L-Homocysteine (R00192, EC 3.13.2.1). Catalysed by adenosylhomocysteinase: SBI_04452.
(4) L-Serine + L-Homocysteine <=> L-Cystathionine. L-Serine + L-Homocysteine <=> L-Cystathionine + H2O (R01290, EC 4.2.1.22). Catalysed by cystathionine beta-synthase: SBI_04548.

## Reaction sequence 37
(1) IMP <=> N6-(1,2-Dicarboxyethyl)-AMP. GTP + IMP + L-Aspartate <=> GDP + Orthophosphate + N6-(1,2-Dicarboxyethyl)-AMP (R01135, EC 6.3.4.4). Catalysed by adenylosuccinate synthase: SBI_05686.
(2) N6-(1,2-Dicarboxyethyl)-AMP <=> AMP. N6-(1,2-Dicarboxyethyl)-AMP <=> Fumarate + AMP (R01083, EC 4.3.2.2). Catalysed by adenylosuccinate lyase: purB.
(3) AMP <=> ADP. ATP + AMP <=> 2 ADP (R00127, EC 2.7.4.3). Catalysed by adenylate kinase: adk (SBI_06210).
(4) ADP <=> ATP. ATP + NDP <=> ADP + Nucleoside triphosphate (R00331, EC 2.7.4.6). Catalysed by nucleoside-diphosphate kinase: ndk.

## Reaction sequence 38
(1) Glycine + Lipoylprotein <=> [Protein]-S8-aminomethyldihydrolipoyllysine + CO2 (R03425, EC 1.4.4.2). Catalysed by glycine cleavage system P protein (glycine dehydrogenase): SBI_08743.
(2) [Protein]-S8-aminomethyldihydrolipoyllysine + Tetrahydrofolate <=> Dihydrolipoylprotein + 5,10-Methylenetetrahydrofolate + Ammonia (R04125, EC 2.1.2.10). Catalysed by glycine cleavage system T protein (aminomethyltransferase): gcvT (SBI_03614).
(3) Dihydrolipoylprotein <=> Lipoylprotein. Dihydrolipoylprotein + NAD+ <=> Lipoylprotein + NADH + H+ (R03815, EC 1.8.1.4). Catalysed by dihydrolipoyl dehydrogenase: lpdA1, lpdA2, lpdA3.
(4) From the substrate of step 2: Glycine + Tetrahydrofolate <=> Ammonia + 5,10-Methylenetetrahydrofolate. Glycine + Tetrahydrofolate + NAD+ <=> 5,10-Methylenetetrahydrofolate + Ammonia + CO2 + NADH + H+ (R01221, EC 1.4.1.27). Catalysed by glycine cleavage system P protein (glycine dehydrogenase): SBI_08743; dihydrolipoyl dehydrogenase: lpdA1, lpdA2, lpdA3; glycine cleavage system T protein (aminomethyltransferase): gcvT; glycine cleavage system H protein: gcvH (SBI_03615).

## Reaction sequence 39
(1) D-Galactose <=> alpha-D-Galactose (R10619, EC 5.1.3.3). Catalysed by aldose 1-epimerase: SBI_05673, SBI_07430.
(2) alpha-D-Galactose <=> alpha-D-Galactose 1-phosphate. ATP + alpha-D-Galactose <=> ADP + alpha-D-Galactose 1-phosphate (R01092, EC 2.7.1.6). Catalysed by galactokinase: SBI_04360.
(3) alpha-D-Galactose 1-phosphate + UDP-glucose <=> UDP-alpha-D-galactose + D-Glucose 1-phosphate. UDP-glucose + alpha-D-Galactose 1-phosphate <=> D-Glucose 1-phosphate + UDP-alpha-D-galactose (R00955, EC 2.7.7.12). Catalysed by UDPglucose--hexose-1-phosphate uridylyltransferase: SBI_04362.
(4) UDP-alpha-D-galactose <=> UDP-glucose. UDP-glucose <=> UDP-alpha-D-galactose (R00291, EC 5.1.3.2). Catalysed by UDP-glucose 4-epimerase: SBI_02621, SBI_04361, SBI_06002.

## Reaction sequence 40
(1) Catechol <=> cis,cis-Muconate. Catechol + Oxygen <=> cis,cis-Muconate (R00817, EC 1.13.11.1). Catalysed by catechol 1,2-dioxygenase: SBI_09692.
(2) cis,cis-Muconate <=> (S)-5-Oxo-2,5-dihydrofuran-2-acetate (R06989, EC 5.5.1.1). Catalysed by muconate cycloisomerase: SBI_00699.
(3) (S)-5-Oxo-2,5-dihydrofuran-2-acetate <=> 2-Oxo-2,3-dihydrofuran-5-acetate (R06990, EC 5.3.3.4). Catalysed by muconolactone D-isomerase: SBI_09691.
(4) 2-Oxo-2,3-dihydrofuran-5-acetate <=> 3-Oxoadipate. 2-Oxo-2,3-dihydrofuran-5-acetate + H2O <=> 3-Oxoadipate (R02991, EC 3.1.1.24). Catalysed by 3-oxoadipate enol-lactonase: SBI_09192; 3-oxoadipate enol-lactonase / 4-carboxymuconolactone decarboxylase: SBI_02905, SBI_07267.

This pathway is Metabolic pathways - Streptomyces bingchenggensis.
KEGG pathway sbh01100
